Transport in Achromobacter xylosoxidans
Subsystem of Achromobacter xylosoxidans GCA_016728825.1 (cristalzucsd/Achromobacter_xylosoxidans), a genome-scale metabolic model of Achromobacter xylosoxidans. It holds 40 reactions and 3 genes.
The model file names no subsystems; reactions are grouped by the subsystem or pathway that their identifiers have in BiGG, VMH, KEGG or MetaCyc, so a group may be only a fragment of its pathway.

reaction | equation | compartment | EC | gene rule | PMID
DsbA protein reoxidation reaction (aerobic) | Periplasmic protein disulfide isomerase I (reduced) [periplasm] + Ubiquinone-8 [cytoplasm] → Ubiquinol-8 [cytoplasm] + Periplasmic protein disulfide isomerase I (oxidized) [periplasm] | several | - | G_QQV11828__46__1 [QQV11828.1] and G_QQV15216__46__1 [QQV15216.1] | -
gg4abut transport via diffusion | Gamma-glutamyl-gamma aminobutyric acid [extracellular] ⇌ Gamma-glutamyl-gamma aminobutyric acid [periplasm] | several | - | - | -
gg4abut transport via diffusion | Gamma-glutamyl-gamma aminobutyric acid [periplasm] ⇌ Gamma-glutamyl-gamma aminobutyric acid [cytoplasm] | several | - | - | -
acglu transport via diffusion | N-Acetyl-L-glutamate [extracellular] ⇌ N-Acetyl-L-glutamate [periplasm] | several | - | - | -
acglu transport via diffusion | N-Acetyl-L-glutamate [periplasm] ⇌ N-Acetyl-L-glutamate [cytoplasm] | several | - | - | -
glu__D transport via diffusion | D-Glutamate [extracellular] ⇌ D-Glutamate [periplasm] | several | - | - | -
glu__D transport via diffusion | D-Glutamate [periplasm] ⇌ D-Glutamate [cytoplasm] | several | - | - | -
Hydroxylamine transport via diffusion | Hydroxylamine [extracellular] → Hydroxylamine [periplasm] | several | - | - | -
Hydroxylamine transport via diffusion | Hydroxylamine [periplasm] → Hydroxylamine [cytoplasm] | several | - | - | -
Dipeptide transport via ABC system gly asp | ATP [cytoplasm] + H2O [cytoplasm] + Gly asp L [extracellular] → H+ [cytoplasm] + ADP [cytoplasm] + Phosphate [cytoplasm] + Gly asp L [periplasm] | several | - | - | -
Dipeptide transport via diffusion | Gly asp L [periplasm] → Gly asp L [cytoplasm] | several | - | - | -
Dipeptide transport via ABC system gly glu | ATP [cytoplasm] + H2O [cytoplasm] + Gly glu L [extracellular] → H+ [cytoplasm] + ADP [cytoplasm] + Phosphate [cytoplasm] + Gly glu L [periplasm] | several | - | - | -
Dipeptide transport via diffusion | Gly glu L [periplasm] → Gly glu L [cytoplasm] | several | - | - | -
Dipeptide transport via ABC system ala gly | ATP [cytoplasm] + H2O [cytoplasm] + L alanylglycine [extracellular] → H+ [cytoplasm] + ADP [cytoplasm] + Phosphate [cytoplasm] + L alanylglycine [periplasm] | several | - | - | -
L_alagly transport via diffusion | L alanylglycine [periplasm] → L alanylglycine [cytoplasm] | several | - | - | -
Dipeptide transport via ABC system gly pro L | ATP [cytoplasm] + H2O [cytoplasm] + Gly pro L [extracellular] → H+ [cytoplasm] + ADP [cytoplasm] + Phosphate [cytoplasm] + Gly pro L [periplasm] | several | - | - | -
gly_pro__L transport via diffusion | Gly pro L [periplasm] → Gly pro L [cytoplasm] | several | - | - | -
Dipeptide transport via ABC system ala asp | ATP [cytoplasm] + H2O [cytoplasm] + Ala L asp L [extracellular] → H+ [cytoplasm] + ADP [cytoplasm] + Phosphate [cytoplasm] + Ala L asp L [periplasm] | several | - | - | -
ala_L_asp__L transport via diffusion | Ala L asp L [periplasm] → Ala L asp L [cytoplasm] | several | - | - | -
Dipeptide transport via ABC system ala gln | ATP [cytoplasm] + H2O [cytoplasm] + Ala Gln [extracellular] → H+ [cytoplasm] + ADP [cytoplasm] + Phosphate [cytoplasm] + Ala Gln [periplasm] | several | - | - | -
ala_L_gln__L transport via diffusion | Ala Gln [periplasm] → Ala Gln [cytoplasm] | several | - | - | -
Dipeptide transport via ABC system ala glu | ATP [cytoplasm] + H2O [cytoplasm] + Ala L glu L [extracellular] → H+ [cytoplasm] + ADP [cytoplasm] + Phosphate [cytoplasm] + Ala L glu L [periplasm] | several | - | - | -
ala_L_glu__L transport via diffusion | Ala L glu L [periplasm] → Ala L glu L [cytoplasm] | several | - | - | -
Dipeptide transport via ABC system ala his | ATP [cytoplasm] + H2O [cytoplasm] + Ala His [extracellular] → H+ [cytoplasm] + ADP [cytoplasm] + Phosphate [cytoplasm] + Ala His [periplasm] | several | - | - | -
ala_L_his__L transport via diffusion | Ala His [periplasm] → Ala His [cytoplasm] | several | - | - | -
Dipeptide transport via ABC system ala leu | ATP [cytoplasm] + H2O [cytoplasm] + Ala Leu [extracellular] → H+ [cytoplasm] + ADP [cytoplasm] + Phosphate [cytoplasm] + Ala Leu [periplasm] | several | - | - | -
ala_L_leu__L transport via diffusion | Ala Leu [periplasm] → Ala Leu [cytoplasm] | several | - | - | -
Dipeptide transport via ABC system ala thr | ATP [cytoplasm] + H2O [cytoplasm] + Ala L Thr L [extracellular] → H+ [cytoplasm] + ADP [cytoplasm] + Phosphate [cytoplasm] + Ala L Thr L [periplasm] | several | - | - | -
ala_L_Thr__L transport via diffusion | Ala L Thr L [periplasm] → Ala L Thr L [cytoplasm] | several | - | - | -
Dipeptide transport via ABC system gly asn | ATP [cytoplasm] + H2O [cytoplasm] + Gly asn L [extracellular] → H+ [cytoplasm] + ADP [cytoplasm] + Phosphate [cytoplasm] + Gly asn L [periplasm] | several | - | - | -
gly_asn__L transport via diffusion | Gly asn L [periplasm] → Gly asn L [cytoplasm] | several | - | - | -
Dipeptide transport via ABC system gly gln | ATP [cytoplasm] + H2O [cytoplasm] + Gly Gln [extracellular] → H+ [cytoplasm] + ADP [cytoplasm] + Phosphate [cytoplasm] + Gly Gln [periplasm] | several | - | - | -
gly_gln__L transport via diffusion | Gly Gln [periplasm] → Gly Gln [cytoplasm] | several | - | - | -
Dipeptide transport via ABC system gly met | ATP [cytoplasm] + H2O [cytoplasm] + Gly Met [extracellular] → H+ [cytoplasm] + ADP [cytoplasm] + Phosphate [cytoplasm] + Gly Met [periplasm] | several | - | - | -
gly_met__L transport via diffusion | Gly Met [periplasm] → Gly Met [cytoplasm] | several | - | - | -
Dipeptide transport via ABC system met ala | ATP [cytoplasm] + H2O [cytoplasm] + Met L ala L [extracellular] → H+ [cytoplasm] + ADP [cytoplasm] + Phosphate [cytoplasm] + Met L ala L [periplasm] | several | - | - | -
met_L_ala__L transport via diffusion | Met L ala L [periplasm] → Met L ala L [cytoplasm] | several | - | - | -
Ammonia monooxygenase | 2 H+ [cytoplasm] + Ammonium [periplasm] + Ubiquinol-8 [cytoplasm] + O2 [periplasm] → H2O [periplasm] + 3 H+ [periplasm] + Ubiquinone-8 [cytoplasm] + Hydroxylamine [periplasm] | several | - | G_QQV15069__46__1 [QQV15069.1] | -
Cytochrome bc1 complex III | 2 H+ [cytoplasm] + Ubiquinol-8 [cytoplasm] + 2 oxidized cytochrome c [periplasm] → 4 H+ [periplasm] + Ubiquinone-8 [cytoplasm] + 2 reduced cytochrome c [periplasm] | several | - | - | -
Cytochrome c oxidase terminal oxidase | 4 H+ [cytoplasm] + 0.5 O2 [cytoplasm] + 2 reduced cytochrome c [periplasm] → 2 H+ [periplasm] + H2O [cytoplasm] + 2 oxidized cytochrome c [periplasm] | several | - | - | -